Ubiquinone and other terpenoid-quinone biosynthesis in Enterococcus sp GMD4E
Subsystem of AGORA2 Enterococcus sp GMD4E, a genome-scale metabolic model of Enterococcus sp GMD4E, version 2.01. It holds 13 reactions and 1 gene.

- chorismate -> 4-hydroxybenzoate + Pyruvate in the cytosol. Chorismate pyruvate lyase (EC 4.1.3.40), no gene assigned.
- 4-hydroxybenzoate + all-trans-Octaprenyl diphosphate -> 3-Octaprenyl-4-hydroxybenzoate + Diphosphate in the cytosol. Hydroxybenzoate octaprenyltransferase (EC 2.5.1.39), no gene assigned.
- 3-Octaprenyl-4-hydroxybenzoate + H+ -> 2-Octaprenylphenol + CO2 in the cytosol. Octaprenyl-hydroxybenzoate decarboxylase (EC 4.1.1.-), encoded by GMD4E_RS22845.
- 2-Octaprenylphenol + 2 ATP + 3 H2O + NAD+ -> 2-Octaprenyl-6-hydroxyphenol + 2 ADP + 3 H+ + NADH + 2 phosphate in the cytosol. 2-Octaprenylphenol hydroxylase (anaerobic), no gene assigned.
- 2-Octaprenyl-6-hydroxyphenol + S-Adenosyl-L-methionine -> 2-Octaprenyl-6-methoxyphenol + S-Adenosyl-L-homocysteine + H+ in the cytosol. 2-octaprenyl-6-hydroxyphenol methylase (EC 2.1.1.222, 2.1.1.64), no gene assigned.
- 2-Octaprenyl-6-methoxyphenol + 2 ATP + 3 H2O + NAD+ -> 2-Octaprenyl-6-methoxy-1,4-benzoquinol + 2 ADP + 3 H+ + NADH + 2 phosphate in the cytosol. 2-octaprenyl-6-methoxyphenol hydroxylase (anaerobic) (EC 1.14.13.-), no gene assigned.
- 2-Octaprenyl-6-methoxy-1,4-benzoquinol + S-Adenosyl-L-methionine -> 2-Octaprenyl-3-methyl-6-methoxy- 1,4-benzoquinol + S-Adenosyl-L-homocysteine + H+ in the cytosol. 2-Octaprenyl-6-methoxy-benzoquinol methylase (EC 2.1.1.201), no gene assigned.
- 2-Octaprenyl-3-methyl-6-methoxy- 1,4-benzoquinol + 2 ATP + 3 H2O + NAD+ -> 2-Octaprenyl-3-methyl-5-hydroxy-6-methoxy-1,4-benzoquinol + 2 ADP + 3 H+ + NADH + 2 phosphate in the cytosol. 2-Octaprenyl-3-methyl-6-methoxy-1,4-benzoquinol hydroxylase (anaerobic) (EC 1.14.13.-), no gene assigned.
- 2-Octaprenyl-3-methyl-5-hydroxy-6-methoxy-1,4-benzoquinol + S-Adenosyl-L-methionine -> S-Adenosyl-L-homocysteine + H+ + Ubiquinol-8 in the cytosol. 3-Dimethylubiquinonol 3-methyltransferase (EC 2.1.1.64), no gene assigned.
- S-Adenosyl-L-homocysteine + H+ + Menaquinone 7 -> 2-Demethylmenaquinone 7 + S-Adenosyl-L-methionine in the cytosol. S-adenosylmethione:2-demthylmenaquinone methyltransferase (menaquinone 7), reversed (EC 2.1.1.163), no gene assigned.
- 2-Demethylmenaquinone 7 + CO2 + NADH + Diphosphate -> 1,4-Dihydroxy-2-naphthoate + all-trans-Heptaprenyl diphosphate + NAD+ in the cytosol. 1,4-dihydroxy-2-naphthoate polyprenyltransferase (EC 2.5.1.74), no gene assigned.
- 1,4-Dihydroxy-2-naphthoate + H+ + all-trans-Octaprenyl diphosphate -> 2-Demethylmenaquinol 8 + CO2 + Diphosphate in the cytosol. 1,4-dihydroxy-2-naphthoate octaprenyltransferase (EC 2.5.1.74), no gene assigned.
- 2-Demethylmenaquinone 8 + S-Adenosyl-L-methionine -> S-Adenosyl-L-homocysteine + H+ + Menaquinone 8 in the cytosol. S-adenosylmethione:2-demthylmenaquinone methyltransferase (menaquinone 8), no gene assigned.